AGORA2 Escherichia coli 2865200: Pyrimidine synthesis
Organism: Escherichia coli 2865200
23 reactions and 21 genes.

reaction | equation | compartment | EC | gene rule | PMID
Carbamoyl-Phosphate Synthase (Glutamine-Hydrolysing) | 2 ATP + L-glutamine + Water + Bicarbonate -> 2 ADP + Carbamoyl phosphate + L-glutamate + 2 proton + hydrogenphosphate | cytosol | 6.3.5.5 | 1116026.3.28_4.peg or 1116026.3.29_1.peg | -
aspartate carbamoyltransferase | L-aspartate + Carbamoyl phosphate -> N-Carbamoyl-L-aspartate + proton + hydrogenphosphate | cytosol | 2.1.3.2 | 1116026.3.4634_5.peg | -
Dihydroorotase | (S)-dihydroorotate + Water <-> N-Carbamoyl-L-aspartate + proton | cytosol | 3.5.2.3 | 1116026.3.1259_6.peg | -
CTP Synthase (Glutamine) | ATP + L-glutamine + Water + UTP -> ADP + CTP + L-glutamate + 2 proton + hydrogenphosphate | cytosol | 6.3.4.2 | 1116026.3.3048_19.peg | -
dihydoorotic acid dehydrogenase (quinone8) | (S)-dihydroorotate + Ubiquinone-8 -> Orotate + Ubiquinol-8 | cytosol | 1.3.5.2 | 1116026.3.1144_7.peg | -
Orotidine-5-phosphate pyrophosphate phosphoribosyltransferase | Orotate + 5-Phospho-alpha-D-ribose 1-diphosphate -> Orotidine 5-phosphate + Diphosphate | cytosol | 2.4.2.10 | 1116026.3.3991_13.peg | -
Orotidine-5-Phosphate Decarboxylase | proton + Orotidine 5-phosphate -> Carbon dioxide + UMP | cytosol | 4.1.1.23 | 1116026.3.1500_14.peg | -
dihydroorotic acid (menaquinone-8) | (S)-dihydroorotate + Menaquinone 8 -> Menaquinol 8 + Orotate | cytosol | 1.3.5.2 | 1116026.3.1144_7.peg | -
Uridine Kinase (ATP:Uridine) | ATP + Uridine -> ADP + proton + UMP | cytosol | 2.7.1.213, 2.7.1.48 | EC2865200_RS13900 or WP_001295424.1 or (EC2865200_RS10490 or WP_000808376.1) | -
cytidine kinase (dCTP:Cytidine) | Cytidine + dCTP -> CMP + dCDP + proton | cytosol | 2.7.1.48 | EC2865200_RS13900 or (WP_000808376.1 or EC2865200_RS10490) | -
cytidine kinase (dUTP:Cytidine) | Cytidine + dUTP -> CMP + dUDP + proton | cytosol | 2.7.1.48 | EC2865200_RS13900 or (EC2865200_RS10490 or WP_000808376.1) | -
cytidine kinase (dATP:Cytidine) | Cytidine + dATP -> CMP + dADP + proton | cytosol | 2.7.1.48 | EC2865200_RS13900 or (WP_000808376.1 or EC2865200_RS10490) | -
cytidine kinase (dGTP:Cytidine) | Cytidine + dGTP -> CMP + dGDP + proton | cytosol | 2.7.1.48 | EC2865200_RS13900 or (EC2865200_RS10490 or WP_000808376.1) | -
cytidine kinase (dTTP:Cytidine) | Cytidine + dTTP -> CMP + dTDP + proton | cytosol | 2.7.1.48 | EC2865200_RS13900 or (WP_000808376.1 or EC2865200_RS10490) | -
uridine kinase (GTP:Uridine) | GTP + Uridine -> GDP + proton + UMP | cytosol | 2.7.1.48 | EC2865200_RS13900 or WP_001295424.1 or (EC2865200_RS10490 or WP_000808376.1) | -
uridine kinase (ITP:Uridine) | ITP(3-) + Uridine -> proton + IDP(3-) + UMP | cytosol | 2.7.1.48 | EC2865200_RS13900 or WP_001295424.1 or (EC2865200_RS10490 or WP_000808376.1) | -
uridine kinase (UTP:Uridine) | Uridine + UTP -> proton + UDP + UMP | cytosol | 2.7.1.48 | EC2865200_RS13900 or (WP_000808376.1 or EC2865200_RS10490) | -
uridine kinase (dCTP:Uridine) | dCTP + Uridine -> dCDP + proton + UMP | cytosol | 2.7.1.48 | EC2865200_RS13900 or (EC2865200_RS10490 or WP_000808376.1) | -
uridine kinase (dUTP:Uridine) | dUTP + Uridine -> dUDP + proton + UMP | cytosol | 2.7.1.48 | EC2865200_RS13900 or (EC2865200_RS10490 or WP_000808376.1) | -
uridine kinase (dATP:Uridine) | dATP + Uridine -> dADP + proton + UMP | cytosol | 2.7.1.48 | EC2865200_RS13900 or (WP_000808376.1 or EC2865200_RS10490) | -
uridine kinase (dGTP:Uridine) | dGTP + Uridine -> dGDP + proton + UMP | cytosol | 2.7.1.48 | EC2865200_RS13900 or (WP_000808376.1 or EC2865200_RS10490) | -
uridine kinase (dTTP:Uridine) | dTTP + Uridine -> dTDP + proton + UMP | cytosol | 2.7.1.48 | EC2865200_RS13900 or (EC2865200_RS10490 or WP_000808376.1) | -
yUMP synthetase | alpha-D-Ribose 5-phosphate + uracil <-> Water + Pseudouridine 5-phosphate | cytosol | 4.2.1.70 | (EC2865200_RS12760 and EC2865200_RS08490) or (EC2865200_RS24300 and EC2865200_RS17690 and EC2865200_RS11345 and (EC2865200_RS18595 or WP_000846343.1) and EC2865200_RS13370 and EC2865200_RS18350) | -

Genes: 1116026.3.4634_5.peg, 1116026.3.28_4.peg, 1116026.3.29_1.peg, 1116026.3.3048_19.peg, 1116026.3.1144_7.peg, 1116026.3.1259_6.peg, 1116026.3.1500_14.peg, 1116026.3.3991_13.peg, EC2865200_RS13900, WP_001295424.1, EC2865200_RS10490, WP_000808376.1, EC2865200_RS12760, EC2865200_RS08490, EC2865200_RS24300, EC2865200_RS17690, EC2865200_RS11345, EC2865200_RS18595, WP_000846343.1, EC2865200_RS13370, EC2865200_RS18350